SRR9220588.asm1 (Gibbons-Lab/2021_microbiome_course_data): Xylan Metabolism
Organism: an organism or community that the file does not name
4 reactions and 1 gene.
The model file names no subsystems; reactions are grouped by the subsystem or pathway that their identifiers have in BiGG, VMH, KEGG or MetaCyc, so a group may be only a fragment of its pathway.

1. Alpha-glucuronidase, de-branching xylan (GLCURS1)
   H2O + Xylan (4 backbone units, 1 glcur side chain) ⇌ D-Glucuronate + Xylotetraose  (cytosol)

2. Exo-xylosidase (XYLOS1)
   3 H2O + Xylotetraose ⇌ 4 D-Xylose  (cytosol)
   Genes: k141_73_17

3. Exo-xylosidase (XYLOS2)
   2 H2O + Xylotriose ⇌ 3 D-Xylose  (cytosol)
   Genes: k141_73_17

4. Exo-xylosidase (XYLOS3)
   H2O + Xylobiose ⇌ 2 D-Xylose  (cytosol)
   Genes: k141_73_17